One subsystem of GCA_900475675.1 (dienerlab/2026_strain_course), a genome-scale metabolic model of an organism or community that the file does not name: 4 reactions and 1 gene.

- H2O + L-Glutamine => L-Glutamate + NH3 in the cytosol. L-Glutamine amidohydrolase (EC 3.5.1.38, 3.5.1.2), encoded by LS483403_1_1143. KEGG R00256; MetaNetX MNXR100030.
- H2O + L-Asparagine => NH3 + L-Aspartate in the cytosol. L-Asparagine amidohydrolase (EC 3.5.1.38, 3.5.1.2), encoded by LS483403_1_1143. KEGG R00485; MetaNetX MNXR96056.
- L-Aspartate => NH3 + Fumarate in the cytosol. L-Aspartate ammonia-lyase (EC 3.5.1.38, 3.5.1.2), encoded by LS483403_1_1143. KEGG R00490; MetaNetX MNXR96099.
- H2O + D-Glutamine => NH3 + D-Glutamate in the cytosol. D-Glutamine amidohydrolase (EC 3.5.1.38, 3.5.1.2), encoded by LS483403_1_1143. KEGG R01579; MetaNetX MNXR107063.

Subsystem: L-glutamine degradation I